One subsystem of 2702.454 (emmamglass/bacterialvaginosis_interactions), a genome-scale metabolic model of Gardnerella vaginalis: 20 reactions and 2 genes.
The model file names no subsystems; reactions are grouped by the subsystem or pathway that their identifiers have in BiGG, VMH, KEGG or MetaCyc, so a group may be only a fragment of its pathway.
Identifiers like abs:AZOBR_p1130155 are KEGG genes, often of other species, which seem to stand in for this genome's matching genes.

- 2,3-Epoxyaflatoxin B1 + GSH <=> Aflatoxin B1exo-8,9-epoxide-GSH in the cytosol. glutathione-S-transferase (EC 2.5.1.18), encoded by abs:AZOBR_p1130155.
- 2,2-Dichlorooxirane + GSH <=> 2-(S-Glutathionyl)acetyl chloride + H+ + Cl- in the cytosol. 1,1-Dichloroethylene-Epoxide:Glutathione S-(Chloroepoxyethyl)Transferase [2-(S-Glutathionyl)Acetyl-Chloride-Forming] (EC 2.5.1.18), encoded by abs:AZOBR_p1130155.
- TCE + GSH <=> DCVG + H+ + Cl- in the cytosol. Trichloroethene:Glutathione S-(1,2-Dichlorovinyl)Transferase (EC 2.5.1.18), encoded by abs:AZOBR_p1130155.
- GSH + 2-(S-Glutathionyl)acetyl chloride <=> 2-(S-Glutathionyl)acetyl glutathione + H+ + Cl- in the cytosol. 2-(S-Glutathionyl)Acetyl-Chloride:Glutathione 2-(S-Glutathionyl)Acetyltransferase (EC 2.5.1.18), encoded by abs:AZOBR_p1130155.
- Chloroacetyl chloride + GSH <=> S-(2-Chloroacetyl)glutathione + H+ + Cl- in the cytosol. Chloroacetyl-Chloride:Glutathione S-Chloroacetyltransferase (EC 2.5.1.18), encoded by abs:AZOBR_p1130155.
- 1-Nitronaphthalene-5,6-oxide + GSH <=> 1-Nitro-5-hydroxy-6-glutathionyl-5,6-dihydronaphthalene in the cytosol. 1-Nitro-5-Hydroxy-6-Glutathionyl-5,6-Dihydronaphthalene Glutathione-Lyase (Epoxide-Forming) (EC 2.5.1.18), encoded by abs:AZOBR_p1130155.
- 1-Nitronaphthalene-7,8-oxide + GSH <=> 1-Nitro-7-hydroxy-8-glutathionyl-7,8-dihydronaphthalene in the cytosol. 1-Nitro-7-Hydroxy-8-Glutathionyl-7,8-Dihydronaphthalene Glutathione-Lyase (Epoxide-Forming) (EC 2.5.1.18), encoded by abs:AZOBR_p1130155.
- Bromobenzene-2,3-oxide + GSH <=> 2,3-Dihydro-2-S-glutathionyl-3-hydroxy bromobenzene in the cytosol. 2,3-Dihydro-2-S-Glutathionyl-3-Hydroxy Bromobenzene Glutathione-Lyase (Epoxide-Forming) (EC 2.5.1.18), encoded by abs:AZOBR_p1130155.
- Benzo[a]pyrene-cis-7,8-dihydrodiol + GSH <=> 7,8-Dihydro-7-hydroxy-8-S-glutathionyl-benzo[a]pyrene + H2O in the cytosol. 7,8-dihydro-7-hydroxy-8-S-glutathionyl-benzo[a]pyrene hydrolase (EC 2.5.1.18), encoded by abs:AZOBR_p1130155.
- (1S,2R)-Naphthalene epoxide + GSH <=> (1S)-Hydroxy-(2S)-glutathionyl-1,2-dihydronaphthalene in the cytosol. (1S)-Hydroxy-(2S)-Glutathionyl-1,2-Dihydronaphthalene Glutathione-Lyase (Epoxide-Forming) (EC 2.5.1.18), encoded by abs:AZOBR_p1130155.
- 2,2-Dichloroacetaldehyde + GSH <=> S-(2,2-Dichloro-1-hydroxy)ethyl glutathione in the cytosol. S-(2,2-Dichloro-1-Hydroxy)Ethyl-Glutathione 2,2-Dichloroacetaldehyde-Lyase (Glutathione-Forming) (EC 2.5.1.18), encoded by abs:AZOBR_p1130155.
- Benzo[a]pyrene-4,5-oxide + GSH <=> 4,5-Dihydro-4-hydroxy-5-S-glutathionyl-benzo[a]pyrene in the cytosol. 4,5-Dihydro-4-Hydroxy-5-S-Glutathionyl-Benzo[A]Pyrene Glutathione-Lyase (Epoxide-Forming) (EC 2.5.1.18), encoded by abs:AZOBR_p1130155.
- 2-Bromoacetaldehyde + GSH <=> HBr + S-(Formylmethyl)glutathione + H+ in the cytosol. 2-Bromoacetaldehyde:Glutathione S-(Formylmethyl)Transferase (EC 2.5.1.18), encoded by abs:AZOBR_p1130155.
- 1,2-Dibromoethane + GSH <=> Glutathione episulfonium ion + H+ + 2 HBr in the cytosol. 1,2-Dibromoethane:Glutathione Ethylenetransferase (EC 2.5.1.18), encoded by abs:AZOBR_p1130155.
- GSH + (1S,2R)-Naphthalene epoxide <=> (1R)-Glutathionyl-(2R)-hydroxy-1,2-dihydronaphthalene in the cytosol. (1R)-Glutathionyl-(2R)-Hydroxy-1,2-Dihydronaphthalene Glutathione-Lyase (Epoxide-Forming) (EC 2.5.1.18), encoded by abs:AZOBR_p1130155.
- Bromobenzene-3,4-oxide + GSH <=> 3,4-Dihydro-3-hydroxy-4-S-glutathionyl bromobenzene in the cytosol. 3,4-Dihydro-3-Hydroxy-4-S-Glutathionyl Bromobenzene Glutathione-Lyase (Epoxide-Forming) (EC 2.5.1.18), encoded by abs:AZOBR_p1130155.
- GSH + 1-Nitronaphthalene-5,6-oxide <=> 1-Nitro-5-glutathionyl-6-hydroxy-5,6-dihydronaphthalene in the cytosol. 1-Nitro-5-Glutathionyl-6-Hydroxy-5,6-Dihydronaphthalene Glutathione-Lyase (Epoxide-Forming) (EC 2.5.1.18), encoded by abs:AZOBR_p1130155.
- (1R,2S)-Naphthalene epoxide + GSH <=> (1R)-Hydroxy-(2R)-glutathionyl-1,2-dihydronaphthalene in the cytosol. (1R)-Hydroxy-(2R)-Glutathionyl-1,2-Dihydronaphthalene Glutathione-Lyase (Epoxide-Forming) (EC 2.5.1.18), encoded by abs:AZOBR_p1130155.
- GSH + 1-Nitronaphthalene-7,8-oxide <=> 1-Nitro-7-glutathionyl-8-hydroxy-7,8-dihydronaphthalene in the cytosol. 1-Nitro-7-Glutathionyl-8-Hydroxy-7,8-Dihydronaphthalene Glutathione-Lyase (Epoxide-Forming) (EC 2.5.1.18), encoded by abs:AZOBR_p1130155.
- Chloral hydrate + NADH + H+ <=> Trichloroethanol + H2O + NAD in the cytosol. Trichloroethanol:NAD+ oxidoreductase (EC 1.1.1.1), encoded by gvg:HMPREF0421_20841.

Subsystem: Metabolism of xenobiotics by cytochrome P450